# Metabolic pathways - Pasteurellaceae bacterium NI1060 (part 4 of 5)
KEGG pathway pban01100
Organism: Pasteurellaceae bacterium NI1060 (Prokaryotes > Bacteria > other Gammaproteobacteria > unclassified Pasteurellaceae)
Projected from a reference pathway through KEGG orthologs, so not all of it need apply to this organism.
Only part of this genome's gene assignments is listed here.

Further reactions:
* Decaprenol phosphate + UDP-N-acetyl-D-glucosamine <=> GlcNAc-pyrophosphoryldecaprenol. UDP-N-acetyl-D-glucosamine + Decaprenol phosphate <=> UMP + GlcNAc-pyrophosphoryldecaprenol (R12075, EC 2.7.8.35). Catalysed by UDP-GlcNAc:undecaprenyl-phosphate/decaprenyl-phosphate GlcNAc-1-phosphate transferase: AC062_1966.
* 1D-myo-Inositol 3-phosphate <=> myo-Inositol. 1D-myo-Inositol 3-phosphate + H2O <=> myo-Inositol + Orthophosphate (R01187, EC 3.1.3.25). Catalysed by myo-inositol-1(or 4)-monophosphatase: AC062_0161.
* N4-Acetylaminobutanal <=> 4-Acetamidobutanoate. N4-Acetylaminobutanal + NAD+ + H2O <=> 4-Acetamidobutanoate + NADH + H+ (R05050, EC 1.2.1.3). Catalysed by aldehyde dehydrogenase (NAD+): AC062_1681.
* gamma-L-Glutamylputrescine <=> gamma-Glutamyl-gamma-aminobutyraldehyde. gamma-L-Glutamylputrescine + H2O + Oxygen <=> gamma-Glutamyl-gamma-aminobutyraldehyde + Ammonia + Hydrogen peroxide (R07415, EC 1.4.3.-). Catalysed by gamma-glutamylputrescine oxidase: AC062_0822.
* (S)-Malate <=> Pyruvate + CO2. (S)-Malate + NADP+ <=> Pyruvate + CO2 + NADPH + H+ (R00216, EC 1.1.1.40). Catalysed by malate dehydrogenase (oxaloacetate-decarboxylating)(NADP+): AC062_1793.
* Dihydrolipoylprotein <=> Lipoylprotein. Dihydrolipoylprotein + NAD+ <=> Lipoylprotein + NADH + H+ (R03815, EC 1.8.1.4). Catalysed by dihydrolipoyl dehydrogenase: AC062_0198.
* sn-Glycerol 3-phosphate <=> 1-Acyl-sn-glycerol 3-phosphate. sn-Glycerol 3-phosphate + Acyl-CoA <=> 1-Acyl-sn-glycerol 3-phosphate + CoA (R00851, EC 2.3.1.15). Catalysed by glycerol-3-phosphate O-acyltransferase: AC062_1650.
* 2,5-Dioxopentanoate <=> 2-Oxoglutarate. 2,5-Dioxopentanoate + NADP+ + H2O <=> 2-Oxoglutarate + NADPH + H+ (R00264, EC 1.2.1.3). Catalysed by aldehyde dehydrogenase (NAD+): AC062_1681.
* (S)-1-Pyrroline-5-carboxylate <=> L-Proline. L-Proline + NAD+ <=> (S)-1-Pyrroline-5-carboxylate + NADH + H+ (R01248, EC 1.5.1.2). Catalysed by pyrroline-5-carboxylate reductase: AC062_1283.
* 1,6-Anhydro-N-acetyl-beta-muramate <=> N-Acetylmuramic acid 6-phosphate. ATP + 1,6-Anhydro-N-acetyl-beta-muramate + H2O <=> ADP + N-Acetylmuramic acid 6-phosphate (R12755, EC 2.7.1.170). Catalysed by anhydro-N-acetylmuramic acid kinase: AC062_0703.
* L-Arogenate <=> L-Phenylalanine. L-Arogenate <=> L-Phenylalanine + H2O + CO2 (R00691, EC 4.2.1.51). Catalysed by chorismate mutase / prephenate dehydratase: AC062_1872.
* N-Acetyl-D-glucosamine <=> N-Acetyl-D-glucosamine 6-phosphate. ATP + N-Acetyl-D-glucosamine <=> ADP + N-Acetyl-D-glucosamine 6-phosphate (R01201, EC 2.7.1.59). Catalysed by N-acetylglucosamine kinase: AC062_1788.
* L-Ornithine <=> Putrescine. L-Ornithine <=> Putrescine + CO2 (R00670, EC 4.1.1.17). Catalysed by ornithine decarboxylase: AC062_0992.
* gamma-L-Glutamyl-L-cysteine <=> Glutathione. ATP + gamma-L-Glutamyl-L-cysteine + Glycine <=> ADP + Orthophosphate + Glutathione (R00497, EC 6.3.2.3). Catalysed by glutamate---cysteine ligase / glutathione synthase: AC062_0166.
* Nitrite <=> Ammonia. Ammonia + 2 H2O + 6 Ferricytochrome c <=> Nitrite + 6 Ferrocytochrome c + 6 H+ (R05712, EC 1.7.2.2). Catalysed by nitrite reductase (cytochrome c-552): AC062_0574.
* Starch <=> D-Glucose 1-phosphate. Starch + Orthophosphate <=> Amylose + D-Glucose 1-phosphate (R02111, EC 2.4.1.1). Catalysed by glycogen phosphorylase: AC062_0512; 4-alpha-glucanotransferase: AC062_2117; glycogen debranching enzyme: AC062_0515.
* D-Ribose 5-phosphate <=> 5-Phospho-alpha-D-ribose 1-diphosphate. ATP + D-Ribose 5-phosphate <=> AMP + 5-Phospho-alpha-D-ribose 1-diphosphate (R01049, EC 2.7.6.1). Catalysed by ribose-phosphate pyrophosphokinase: AC062_0057.
* 2-Oxoadipate <=> Glutaryl-CoA. 2-Oxoadipate + CoA + NAD+ <=> Glutaryl-CoA + CO2 + NADH + H+ (R01933, EC 1.2.1.-). Catalysed by dihydrolipoyl dehydrogenase: AC062_0198; 2-oxoglutarate dehydrogenase E2 component (dihydrolipoamide succinyltransferase): AC062_2421.
* Malonyl-[acyl-carrier protein] + Hexadecanoyl-[acp] <=> 3-Oxostearoyl-[acp]. Hexadecanoyl-[acp] + Malonyl-[acyl-carrier protein] <=> 3-Oxostearoyl-[acp] + Acyl-carrier protein + CO2 (R07762, EC 2.3.1.179). Catalysed by 3-oxoacyl-[acyl-carrier-protein] synthase II: AC062_0869.
* (3R)-3-Hydroxyoctadecanoyl-[acyl-carrier protein] <=> (2E)-Octadecenoyl-[acp]. (3R)-3-Hydroxyoctadecanoyl-[acyl-carrier protein] <=> (2E)-Octadecenoyl-[acp] + H2O (R07764, EC 2.3.1.-, 4.2.1.-). Catalysed by 3-hydroxyacyl-[acyl-carrier-protein] dehydratase: AC062_0689.
* (2E)-Octadecenoyl-[acp] <=> Octadecanoyl-[acyl-carrier protein]. (2E)-Octadecenoyl-[acp] + NADH + H+ <=> Octadecanoyl-[acyl-carrier protein] + NAD+ (R07765, EC 1.3.1.9). Catalysed by enoyl-[acyl-carrier protein] reductase I: AC062_0150.
* CoA <=> Acyl-carrier protein. CoA + Apo-[acyl-carrier protein] <=> Adenosine 3',5'-bisphosphate + Acyl-carrier protein (R01625, EC 2.7.8.-). Catalysed by 4'-phosphopantetheinyl transferase: AC062_0494.
* Pantetheine 4'-phosphate <=> Dephospho-CoA. Dephospho-CoA + H2O <=> Pantetheine 4'-phosphate + AMP (R03036, EC 3.6.1.9). Catalysed by nucleoside triphosphate diphosphatase: AC062_0945.
* Butanoyl-CoA <=> Acetoacetyl-CoA. Butanoyl-CoA + Acetoacetate <=> Butanoic acid + Acetoacetyl-CoA (R01365, EC 2.8.3.9). Catalysed by acetate CoA/acetoacetate CoA-transferase alpha subunit: AC062_1426; acetate CoA/acetoacetate CoA-transferase beta subunit: AC062_1425.
* Acetoacetyl-CoA <=> Acetoacetate. Acetoacetyl-CoA + Acetate <=> Acetoacetate + Acetyl-CoA (R01359, EC 2.8.3.8). Catalysed by acetate CoA/acetoacetate CoA-transferase alpha subunit: AC062_1426; acetate CoA/acetoacetate CoA-transferase beta subunit: AC062_1425.
* Propanoyl-CoA <=> Propanoyl phosphate. Propanoyl-CoA + Orthophosphate <=> Propanoyl phosphate + CoA (R00921, EC 2.3.1.8). Catalysed by phosphate acetyltransferase: AC062_1973.
* Fumarate <=> L-Aspartate. L-Aspartate <=> Fumarate + Ammonia (R00490, EC 4.3.1.1). Catalysed by aspartate ammonia-lyase: AC062_0769.
* L-Glutamate <=> D-Glutamate (R00260, EC 5.1.1.3). Catalysed by glutamate racemase: AC062_0501.
* L-Glutamate <=> (S)-1-Pyrroline-5-carboxylate. (S)-1-Pyrroline-5-carboxylate + NAD+ + 2 H2O <=> L-Glutamate + NADH + H+ (R00707, EC 1.2.1.88). Catalysed by RHH-type transcriptional regulator, proline utilization regulon repressor / proline dehydrogenase / delta 1-pyrroline-5-carboxylate dehydrogenase: AC062_1929.
* (4R)-4-Hydroxy-2-oxoglutarate <=> L-erythro-4-Hydroxyglutamate. L-erythro-4-Hydroxyglutamate + 2-Oxoglutarate <=> (4R)-4-Hydroxy-2-oxoglutarate + L-Glutamate (R05052, EC 2.6.1.1). Catalysed by aspartate aminotransferase: AC062_2147.
* L-erythro-4-Hydroxyglutamate <=> L-1-Pyrroline-3-hydroxy-5-carboxylate. L-1-Pyrroline-3-hydroxy-5-carboxylate + NAD+ + 2 H2O <=> L-erythro-4-Hydroxyglutamate + NADH + H+ (R04444, EC 1.2.1.88). Catalysed by RHH-type transcriptional regulator, proline utilization regulon repressor / proline dehydrogenase / delta 1-pyrroline-5-carboxylate dehydrogenase: AC062_1929.
* L-erythro-4-Hydroxyglutamate <=> L-1-Pyrroline-3-hydroxy-5-carboxylate. L-1-Pyrroline-3-hydroxy-5-carboxylate + NADP+ + 2 H2O <=> L-erythro-4-Hydroxyglutamate + NADPH + H+ (R04445, EC 1.2.1.88). Catalysed by RHH-type transcriptional regulator, proline utilization regulon repressor / proline dehydrogenase / delta 1-pyrroline-5-carboxylate dehydrogenase: AC062_1929.
* L-erythro-4-Hydroxyglutamate <=> L-4-Hydroxyglutamate semialdehyde. L-erythro-4-Hydroxyglutamate + NADH + H+ <=> L-4-Hydroxyglutamate semialdehyde + NAD+ + H2O (R05051, EC 1.2.1.88). Catalysed by RHH-type transcriptional regulator, proline utilization regulon repressor / proline dehydrogenase / delta 1-pyrroline-5-carboxylate dehydrogenase: AC062_1929.
* Pyridoxine <=> Pyridoxine phosphate. ATP + Pyridoxine <=> ADP + Pyridoxine phosphate (R01909, EC 2.7.1.35). Catalysed by pyridoxine kinase: AC062_0443.
* Acetaldehyde <=> Acetate. Acetaldehyde + NAD+ + H2O <=> Acetate + NADH + H+ (R00710, EC 1.2.1.3). Catalysed by aldehyde dehydrogenase (NAD+): AC062_1681.
* (R)-Lactate <=> Methylglyoxal. (R)-Lactate <=> Methylglyoxal + H2O (R09796, EC 4.2.1.130). Catalysed by D-lactate dehydratase / protein deglycase: AC062_0764.
* Acetyl phosphate <=> Acetate. Acetyl phosphate + H2O <=> Acetate + Orthophosphate (R00317, EC 3.6.1.7). Catalysed by acylphosphatase: AC062_2120.
* Pyruvate <=> Acetyl-CoA. Pyruvate + CoA + NAD+ <=> Acetyl-CoA + CO2 + NADH + H+ (R00209, EC 1.2.1.104). Catalysed by pyruvate dehydrogenase E1 component: AC062_0201; dihydrolipoyl dehydrogenase: AC062_0198; pyruvate dehydrogenase E2 component (dihydrolipoyllysine-residue acetyltransferase): AC062_0200.
* Pyruvate <=> Acetyl-CoA. Acetyl-CoA + Formate <=> CoA + Pyruvate (R00212, EC 2.3.1.54). Catalysed by formate C-acetyltransferase: AC062_0632.
* Pyruvate <=> (R)-Lactate. (R)-Lactate + NAD+ <=> Pyruvate + NADH + H+ (R00704, EC 1.1.1.28). Catalysed by D-lactate dehydrogenase (quinone): AC062_1680; D-lactate dehydrogenase: AC062_1931.
* Pyruvate <=> L-Cysteine. L-Cysteine + H2O <=> Hydrogen sulfide + Pyruvate + Ammonia (R00782, EC 4.4.1.13). Catalysed by cysteine-S-conjugate beta-lyase: AC062_1947.
* L-Cystine <=> Thiocysteine. L-Cystine + H2O <=> Pyruvate + Ammonia + Thiocysteine (R02408, EC 4.4.1.13). Catalysed by cysteine-S-conjugate beta-lyase: AC062_1947.
* L-Cysteate <=> 3-Sulfopyruvate. L-Cysteate + 2-Oxoglutarate <=> 3-Sulfopyruvate + L-Glutamate (R02433, EC 2.6.1.1). Catalysed by aspartate aminotransferase: AC062_2147.
* D-Alanine <=> D-Alanyl-D-alanine. ATP + 2 D-Alanine <=> ADP + Orthophosphate + D-Alanyl-D-alanine (R01150, EC 6.3.2.4). Catalysed by D-alanine-D-alanine ligase: AC062_1866.
* 3-Sulfinylpyruvate <=> 3-Sulfino-L-alanine. 3-Sulfino-L-alanine + 2-Oxoglutarate <=> 3-Sulfinylpyruvate + L-Glutamate (R02619, EC 2.6.1.1). Catalysed by aspartate aminotransferase: AC062_2147.
* L-Cysteine + [Enzyme]-cysteine <=> [Enzyme]-S-sulfanylcysteine. [Enzyme]-cysteine + L-Cysteine <=> [Enzyme]-S-sulfanylcysteine + L-Alanine (R07460, EC 2.8.1.7). Catalysed by cysteine desulfurase: AC062_0406.
* Pyruvate <=> (R)-Lactate. (R)-Lactate + Quinone <=> Pyruvate + Hydroquinone (R11591, EC 1.1.5.12). Catalysed by D-lactate dehydrogenase (quinone): AC062_1680.
* Mercaptopyruvate <=> L-Cysteine. L-Cysteine + 2-Oxoglutarate <=> Mercaptopyruvate + Glutamate (R00896, EC 2.6.1.1). Catalysed by aspartate aminotransferase: AC062_2147.
* Phosphoenolpyruvate <=> Pyruvate. Nucleoside triphosphate + Pyruvate <=> NDP + Phosphoenolpyruvate (R02320, EC 2.7.1.40). Catalysed by pyruvate kinase: AC062_0079.
* Oxaloacetate <=> Pyruvate. Oxaloacetate + 2 Sodium cation <=> Pyruvate + CO2 + 2 Sodium cation (R12212, EC 7.2.4.2). Catalysed by oxaloacetate decarboxylase (Na+ extruding) subunit alpha: AC062_1185; oxaloacetate decarboxylase (Na+ extruding) subunit gamma: AC062_1186; carboxybiotin decarboxylase: AC062_1184.
* Glyoxylate <=> Glycolate. Glycolate + NAD+ <=> Glyoxylate + NADH + H+ (R00717, EC 1.1.1.29). Catalysed by glycerate dehydrogenase: AC062_0012.
* 2-Oxoglutarate <=> Succinyl-CoA. 2-Oxoglutarate + CoA + NAD+ <=> Succinyl-CoA + CO2 + NADH + H+ (R08549, EC 1.2.1.105). Catalysed by 2-oxoglutarate dehydrogenase E1 component: AC062_2422; dihydrolipoyl dehydrogenase: AC062_0198; 2-oxoglutarate dehydrogenase E2 component (dihydrolipoamide succinyltransferase): AC062_2421.
* (S)-Methylmalonate semialdehyde <=> Propanoyl-CoA. (S)-Methylmalonate semialdehyde + CoA + NAD+ <=> Propanoyl-CoA + CO2 + NADH + H+ (R00935, EC 1.2.1.27). Catalysed by malonate-semialdehyde dehydrogenase (acetylating) / methylmalonate-semialdehyde dehydrogenase: AC062_1436.
* (S)-Methylmalonate semialdehyde <=> Methylmalonate. (S)-Methylmalonate semialdehyde + NAD+ + H2O <=> Methylmalonate + NADH + H+ (R03869, EC 1.2.1.3). Catalysed by aldehyde dehydrogenase (NAD+): AC062_1681.
* Itaconate <=> Itaconyl-CoA. ATP + Itaconate + CoA <=> ADP + Orthophosphate + Itaconyl-CoA (R02404, EC 6.2.1.5). Catalysed by succinyl-CoA synthetase alpha subunit: AC062_2419; succinyl-CoA synthetase beta subunit: AC062_2420.
* Glycerone phosphate <=> Methylglyoxal. Glycerone phosphate <=> Methylglyoxal + Orthophosphate (R01016, EC 4.2.3.3). Catalysed by methylglyoxal synthase: AC062_0202.
* 2-Deoxy-5-keto-D-gluconic acid 6-phosphate <=> 2-Deoxy-5-keto-D-gluconic acid. 2-Deoxy-5-keto-D-gluconic acid + ATP <=> 2-Deoxy-5-keto-D-gluconic acid 6-phosphate + ADP (R05661, EC 2.7.1.92). Catalysed by 5-dehydro-2-deoxygluconokinase: AC062_1439.
* GTP <=> GMP. GTP + H2O <=> GMP + Diphosphate (R00426, EC 3.6.1.9). Catalysed by nucleoside triphosphate diphosphatase: AC062_0945.
* GTP <=> Guanosine 3'-diphosphate 5'-triphosphate. ATP + GTP <=> AMP + Guanosine 3'-diphosphate 5'-triphosphate (R00429, EC 2.7.6.5). Catalysed by GTP pyrophosphokinase: AC062_1256; GTP diphosphokinase / guanosine-3',5'-bis(diphosphate) 3'-diphosphatase: AC062_0503.
* Guanosine 3'-diphosphate 5'-triphosphate <=> Guanosine 3',5'-bis(diphosphate). Guanosine 3'-diphosphate 5'-triphosphate + H2O <=> Guanosine 3',5'-bis(diphosphate) + Orthophosphate (R03409, EC 3.6.1.11, 3.6.1.40). Catalysed by exopolyphosphatase / guanosine-5'-triphosphate,3'-diphosphate pyrophosphatase: AC062_1061.
* Guanosine 3',5'-bis(diphosphate) <=> GDP. Guanosine 3',5'-bis(diphosphate) + H2O <=> GDP + Diphosphate (R00336, EC 3.1.7.2). Catalysed by GTP diphosphokinase / guanosine-3',5'-bis(diphosphate) 3'-diphosphatase: AC062_0503.
* GDP <=> GTP. GTP + Pyruvate <=> GDP + Phosphoenolpyruvate (R00430, EC 2.7.1.40). Catalysed by pyruvate kinase: AC062_0079.
* GTP <=> 3',5'-Cyclic GMP. GTP <=> 3',5'-Cyclic GMP + Diphosphate (R00434, EC 4.6.1.1). Catalysed by adenylate cyclase, class 1: AC062_0761.
* Guanine <=> GMP. GMP + Diphosphate <=> Guanine + 5-Phospho-alpha-D-ribose 1-diphosphate (R01229, EC 2.4.2.22, 2.4.2.8). Catalysed by hypoxanthine phosphoribosyltransferase: AC062_2005; xanthine phosphoribosyltransferase: AC062_1094.
* Xanthine <=> Xanthosine 5'-phosphate. Xanthosine 5'-phosphate + Diphosphate <=> Xanthine + 5-Phospho-alpha-D-ribose 1-diphosphate (R02142, EC 2.4.2.22, 2.4.2.8). Catalysed by hypoxanthine phosphoribosyltransferase: AC062_2005; xanthine phosphoribosyltransferase: AC062_1094.
* Xanthosine 5'-phosphate <=> Xanthosine. Xanthosine 5'-phosphate + H2O <=> Xanthosine + Orthophosphate (R02719, EC 3.1.3.5). Catalysed by 5'/3'-nucleotidase: AC062_1117; 5'-nucleotidase / UDP-sugar diphosphatase: AC062_1871.
* Xanthosine <=> Xanthine. Xanthosine + Orthophosphate <=> Xanthine + alpha-D-Ribose 1-phosphate (R02297, EC 2.4.2.1). Catalysed by purine-nucleoside phosphorylase: AC062_1131.
* dGTP <=> dGMP. dGTP + H2O <=> dGMP + Diphosphate (R01855, EC 3.6.1.-). Catalysed by XTP/dITP diphosphohydrolase: AC062_1379.
* dGTP <=> Deoxyguanosine. dGTP + H2O <=> Deoxyguanosine + Triphosphate (R01856, EC 3.1.5.1). Catalysed by dGTPase: AC062_2305.
* Deoxyguanosine <=> dGMP. dGMP + H2O <=> Deoxyguanosine + Orthophosphate (R01968, EC 3.1.3.5, 3.1.3.89). Catalysed by 5'/3'-nucleotidase: AC062_1117; 5'-deoxynucleotidase: AC062_0152; 5'-nucleotidase / UDP-sugar diphosphatase: AC062_1871.
* Deoxyguanosine <=> Guanine. Deoxyguanosine + Orthophosphate <=> Guanine + 2-Deoxy-D-ribose 1-phosphate (R01969, EC 2.4.2.1). Catalysed by purine-nucleoside phosphorylase: AC062_1131.
* GTP <=> dGTP. GTP + Formate <=> dGTP + CO2 + H2O (R11633, EC 1.1.98.6). Catalysed by ribonucleoside-triphosphate reductase (formate): AC062_1833.
* Dihydrofolate <=> Folate. Dihydrofolate + NAD+ <=> Folate + NADH + H+ (R02235, EC 1.5.1.3). Catalysed by dihydrofolate reductase: AC062_0648.
* Folate <=> Tetrahydrofolate. Tetrahydrofolate + 2 NAD+ <=> Folate + 2 NADH + 2 H+ (R00937, EC 1.5.1.3). Catalysed by dihydrofolate reductase: AC062_0648.
* Tetrahydrofolate <=> 10-Formyltetrahydrofolate. 10-Formyltetrahydrofolate + H2O <=> Formate + Tetrahydrofolate (R00944, EC 3.5.1.10). Catalysed by formyltetrahydrofolate deformylase: AC062_2057.
* Folinic acid <=> 5,10-Methenyltetrahydrofolate. ATP + Folinic acid + H+ <=> ADP + Orthophosphate + 5,10-Methenyltetrahydrofolate (R02301, EC 6.3.3.2). Catalysed by 5-formyltetrahydrofolate cyclo-ligase: AC062_0650.
* Tetrahydrofolate <=> 10-Formyltetrahydrofolate. L-Methionyl-tRNA + 10-Formyltetrahydrofolate <=> Tetrahydrofolate + N-Formylmethionyl-tRNA (R03940, EC 2.1.2.9). Catalysed by methionyl-tRNA formyltransferase: AC062_1099.
* Tetrahydrofolate <=> 5,10-Methenyltetrahydrofolate. 5'-Phosphoribosylglycinamide + 5,10-Methenyltetrahydrofolate + H2O <=> 5'-Phosphoribosyl-N-formylglycinamide + Tetrahydrofolate (R04326, EC 2.1.2.2). Catalysed by phosphoribosylglycinamide formyltransferase 1: AC062_0452.
* Folate <=> Tetrahydrofolate. Tetrahydrofolate + 2 NADP+ <=> Folate + 2 NADPH + 2 H+ (R00940, EC 1.5.1.3). Catalysed by dihydrofolate reductase: AC062_0648.
* Dihydrofolate <=> Folate. Dihydrofolate + NADP+ <=> Folate + NADPH + H+ (R02236, EC 1.5.1.3). Catalysed by dihydrofolate reductase: AC062_0648.
* Thiosulfate <=> Sulfite. Thiosulfate + Cyanide ion <=> Sulfite + Thiocyanate (R01931, EC 2.8.1.1). Catalysed by thiosulfate sulfurtransferase: AC062_1075.
* P1,P4-Bis(5'-adenosyl)tetraphosphate <=> ADP. P1,P4-Bis(5'-adenosyl)tetraphosphate + H2O <=> 2 ADP (R00125, EC 3.6.1.41). Catalysed by bis(5'-nucleosyl)-tetraphosphatase (symmetrical): AC062_1561.
* Adenosine <=> Adenine. Adenosine + Orthophosphate <=> Adenine + alpha-D-Ribose 1-phosphate (R01561, EC 2.4.2.1). Catalysed by purine-nucleoside phosphorylase: AC062_1131; purine-nucleoside/S-methyl-5'-thioadenosine phosphorylase / adenosine deaminase: AC062_0671.
* AMP <=> Adenine. AMP + Diphosphate <=> Adenine + 5-Phospho-alpha-D-ribose 1-diphosphate (R00190, EC 2.4.2.7). Catalysed by adenine phosphoribosyltransferase: AC062_0196.
* ATP <=> AMP. ATP + H2O <=> AMP + Diphosphate (R00087, EC 3.6.1.9). Catalysed by nucleoside triphosphate diphosphatase: AC062_0945.
* ATP <=> 3',5'-Cyclic AMP. ATP <=> 3',5'-Cyclic AMP + Diphosphate (R00089, EC 4.6.1.1). Catalysed by adenylate cyclase, class 1: AC062_0761.
* 3',5'-Cyclic AMP <=> AMP. 3',5'-Cyclic AMP + H2O <=> AMP (R00191, EC 3.1.4.53). Catalysed by 3',5'-cyclic-AMP phosphodiesterase: AC062_1843.
* dATP <=> dADP. dATP + Pyruvate <=> dADP + Phosphoenolpyruvate (R01138, EC 2.7.1.40). Catalysed by pyruvate kinase: AC062_0079.
* dADP <=> dAMP. ATP + dAMP <=> ADP + dADP (R01547, EC 2.7.4.3). Catalysed by adenylate kinase: AC062_1674.
* dAMP <=> Deoxyadenosine. dAMP + H2O <=> Deoxyadenosine + Orthophosphate (R02088, EC 3.1.3.5, 3.1.3.89). Catalysed by 5'/3'-nucleotidase: AC062_1117; 5'-deoxynucleotidase: AC062_0152; 5'-nucleotidase / UDP-sugar diphosphatase: AC062_1871.
* Deoxyadenosine <=> Deoxyinosine. Deoxyadenosine + H2O <=> Deoxyinosine + Ammonia (R02556, EC 3.5.4.4). Catalysed by adenosine deaminase: AC062_2232.
* Deoxyadenosine <=> Adenine. Deoxyadenosine + Orthophosphate <=> Adenine + 2-Deoxy-D-ribose 1-phosphate (R02557, EC 2.4.2.1). Catalysed by purine-nucleoside phosphorylase: AC062_1131.
* ATP <=> dATP. ATP + Formate <=> dATP + CO2 + H2O (R11634, EC 1.1.98.6). Catalysed by ribonucleoside-triphosphate reductase (formate): AC062_1833.
* 1-(5'-Phosphoribosyl)-5-amino-4-imidazolecarboxamide <=> 5-Amino-4-imidazolecarboxyamide. 1-(5'-Phosphoribosyl)-5-amino-4-imidazolecarboxamide + Diphosphate <=> 5-Amino-4-imidazolecarboxyamide + 5-Phospho-alpha-D-ribose 1-diphosphate (R04378, EC 2.4.2.7). Catalysed by adenine phosphoribosyltransferase: AC062_0196.
* Hypoxanthine <=> Deoxyinosine. Deoxyinosine + Orthophosphate <=> Hypoxanthine + 2-Deoxy-D-ribose 1-phosphate (R02748, EC 2.4.2.1). Catalysed by purine-nucleoside phosphorylase: AC062_1131.
* IMP <=> Hypoxanthine. IMP + Diphosphate <=> Hypoxanthine + 5-Phospho-alpha-D-ribose 1-diphosphate (R01132, EC 2.4.2.8). Catalysed by hypoxanthine phosphoribosyltransferase: AC062_2005.
* Dimethylallyl diphosphate <=> tRNA containing 6-isopentenyladenosine. Dimethylallyl diphosphate + tRNA adenine <=> Diphosphate + tRNA containing 6-isopentenyladenosine (R01122, EC 2.5.1.75). Catalysed by tRNA dimethylallyltransferase: AC062_0274.
* 3-Methyl-2-oxobutanoic acid <=> L-Valine. L-Valine + Pyruvate <=> 3-Methyl-2-oxobutanoic acid + L-Alanine (R01215, EC 2.6.1.66). Catalysed by alanine-synthesizing transaminase: AC062_1731.
* 2-Oxobutanoate <=> Propanoyl-CoA. 2-Oxobutanoate + CoA <=> Propanoyl-CoA + Formate (R06987, EC 2.3.1.54). Catalysed by formate C-acetyltransferase: AC062_0632.
* alpha-D-Glucose <=> D-Fructose (R00878, EC 5.3.1.5). Catalysed by xylose isomerase: AC062_1222.
* D-Fructose 1-phosphate <=> Glycerone phosphate. D-Fructose 1-phosphate <=> Glycerone phosphate + D-Glyceraldehyde (R02568, EC 4.1.2.13). Catalysed by fructose-bisphosphate aldolase, class II: AC062_1311.
* D-Fructose 1-phosphate <=> D-Fructose 1,6-bisphosphate. ATP + D-Fructose 1-phosphate <=> ADP + D-Fructose 1,6-bisphosphate (R13203, EC 2.7.1.56). Catalysed by 1-phosphofructokinase: AC062_1053.
* D-Mannose <=> D-Mannose 6-phosphate. Protein N(pi)-phospho-L-histidine + D-Mannose <=> Protein histidine + D-Mannose 6-phosphate (R02630, EC 2.7.1.191). Catalysed by mannose PTS system EIIA component: AC062_0831.
* D-Fructose <=> D-Fructose 1-phosphate. Protein N(pi)-phospho-L-histidine + D-Fructose <=> Protein histidine + D-Fructose 1-phosphate (R03232, EC 2.7.1.202). Catalysed by fructose PTS system EIIBC or EIIC component: AC062_1054.
* alpha-D-Glucose <=> beta-D-Glucose (R01602, EC 5.1.3.3). Catalysed by aldose 1-epimerase: AC062_0353.
* alpha-D-Glucose 6-phosphate <=> alpha-D-Glucose. Protein N(pi)-phospho-L-histidine + D-Glucose <=> Protein histidine + alpha-D-Glucose 6-phosphate (R02738, EC 2.7.1.199). Catalysed by sugar PTS system EIIA component: AC062_0265; glucose PTS system EIICB or EIICBA component: AC062_1454.
* CTP <=> CMP. CTP + H2O <=> CMP + Diphosphate (R00515, EC 3.6.1.9). Catalysed by nucleoside triphosphate diphosphatase: AC062_0945.
* CMP <=> Cytidine. CMP + H2O <=> Cytidine + Orthophosphate (R00511, EC 3.1.3.5). Catalysed by 5'/3'-nucleotidase: AC062_1117; 5'-nucleotidase / UDP-sugar diphosphatase: AC062_1871.
* Cytidine <=> Uridine. Cytidine + H2O <=> Uridine + Ammonia (R01878, EC 3.5.4.5). Catalysed by cytidine deaminase: AC062_2138.
* CMP <=> Cytidine. ATP + Cytidine <=> ADP + CMP (R00513, EC 2.7.1.48). Catalysed by uridine kinase: AC062_1828.
* CMP <=> Cytidine. UTP + Cytidine <=> UDP + CMP (R00516). Catalysed by uridine kinase: AC062_1828.
* CMP <=> Cytidine. GTP + Cytidine <=> GDP + CMP (R00517, EC 2.7.1.48). Catalysed by uridine kinase: AC062_1828.
* CMP <=> Cytidine. dATP + Cytidine <=> dADP + CMP (R01548). Catalysed by uridine kinase: AC062_1828.
* CMP <=> Cytidine. dGTP + Cytidine <=> dGDP + CMP (R02091). Catalysed by uridine kinase: AC062_1828.
* CMP <=> Cytidine. dCTP + Cytidine <=> dCDP + CMP (R02371). Catalysed by uridine kinase: AC062_1828.
* CMP <=> Cytidine. dUTP + Cytidine <=> dUDP + CMP (R02372). Catalysed by uridine kinase: AC062_1828.
* CDP <=> CMP. ATP + CMP <=> ADP + CDP (R00512, EC 2.7.4.25). Catalysed by CMP/dCMP kinase: AC062_2072.
* dCTP <=> dUTP. dCTP + H2O <=> dUTP + Ammonia (R02325, EC 3.5.4.13). Catalysed by dCTP deaminase: AC062_1827.
* dUDP <=> dUMP. ATP + dUMP <=> ADP + dUDP (R02098, EC 2.7.4.9). Catalysed by dTMP kinase: AC062_1046.
* dUTP <=> UTP. UTP + Formate <=> dUTP + CO2 + H2O (R11635, EC 1.1.98.6). Catalysed by ribonucleoside-triphosphate reductase (formate): AC062_1833.
* CTP <=> dCTP. CTP + Formate <=> dCTP + CO2 + H2O (R11636, EC 1.1.98.6). Catalysed by ribonucleoside-triphosphate reductase (formate): AC062_1833.
* Glutaconyl-1-CoA <=> Crotonoyl-CoA. Glutaconyl-1-CoA <=> Crotonoyl-CoA + CO2 (R03028, EC 1.3.8.6, 7.2.4.5). Catalysed by carboxybiotin decarboxylase: AC062_1184.
* L-Serine <=> Dehydroalanine. L-Serine <=> Dehydroalanine + H2O (R00590, EC 4.3.1.17). Catalysed by L-serine dehydratase: AC062_1755.
* L-Serine <=> 5,10-Methylenetetrahydromethanopterin. L-Serine + 5,6,7,8-Tetrahydromethanopterin <=> 5,10-Methylenetetrahydromethanopterin + Glycine + H2O (R09099, EC 2.1.2.1). Catalysed by glycine hydroxymethyltransferase: AC062_1541.
* Chitobiose <=> N-Acetyl-D-glucosamine. Chitobiose + H2O <=> 2 N-Acetyl-D-glucosamine (R00022, EC 3.2.1.52). Catalysed by beta-N-acetylhexosaminidase: AC062_0386.
* Uroporphyrinogen I <=> Coproporphyrinogen I. Uroporphyrinogen I <=> Coproporphyrinogen I + 4 CO2 (R04972, EC 4.1.1.37). Catalysed by uroporphyrinogen decarboxylase: AC062_0541.
* Hydroxyproline <=> L-1-Pyrroline-3-hydroxy-5-carboxylate. Hydroxyproline + NAD+ <=> L-1-Pyrroline-3-hydroxy-5-carboxylate + NADH + H+ (R03291, EC 1.5.1.2). Catalysed by pyrroline-5-carboxylate reductase: AC062_1283.
* Hydroxyproline <=> L-1-Pyrroline-3-hydroxy-5-carboxylate. Hydroxyproline + NADP+ <=> L-1-Pyrroline-3-hydroxy-5-carboxylate + NADPH + H+ (R03293, EC 1.5.1.2). Catalysed by pyrroline-5-carboxylate reductase: AC062_1283.
* UMP <=> UTP. UTP + H2O <=> UMP + Diphosphate (R00662, EC 3.6.1.9). Catalysed by nucleoside triphosphate diphosphatase: AC062_0945.
* UMP <=> Uridine. UMP + H2O <=> Uridine + Orthophosphate (R00963, EC 3.1.3.5). Catalysed by 5'/3'-nucleotidase: AC062_1117; 5'-nucleotidase / UDP-sugar diphosphatase: AC062_1871.
* UMP <=> Uracil. UMP + Diphosphate <=> Uracil + 5-Phospho-alpha-D-ribose 1-diphosphate (R00966, EC 2.4.2.9). Catalysed by uracil phosphoribosyltransferase: AC062_0518; pyrimidine operon attenuation protein / uracil phosphoribosyltransferase: AC062_1043.
* UMP <=> Uridine. UTP + Uridine <=> UDP + UMP (R00967). Catalysed by uridine kinase: AC062_1828.
* UMP <=> Uridine. GTP + Uridine <=> GDP + UMP (R00968, EC 2.7.1.48). Catalysed by uridine kinase: AC062_1828.
* UMP <=> Uridine. ITP + Uridine <=> IDP + UMP (R00970). Catalysed by uridine kinase: AC062_1828.
* UMP <=> Uridine. dGTP + Uridine <=> dGDP + UMP (R01880). Catalysed by uridine kinase: AC062_1828.
* UMP <=> Uridine. dTTP + Uridine <=> dTDP + UMP (R02097). Catalysed by uridine kinase: AC062_1828.
* UMP <=> Uridine. dCTP + Uridine <=> dCDP + UMP (R02327). Catalysed by uridine kinase: AC062_1828.
* UMP <=> Uridine. dUTP + Uridine <=> dUDP + UMP (R02332). Catalysed by uridine kinase: AC062_1828.
* Riboflavin <=> FMN. FMN + H2O <=> Riboflavin + Orthophosphate (R00548, EC 3.1.3.102). Catalysed by FMN hydrolase / 5-amino-6-(5-phospho-D-ribitylamino)uracil phosphatase: AC062_1298.
* Thiamin diphosphate <=> Thiamin monophosphate. Thiamin diphosphate + H2O <=> Thiamin monophosphate + Orthophosphate (R00615, EC 3.6.1.-). Catalysed by ribosome biogenesis GTPase / thiamine phosphate phosphatase: AC062_0268.
* Thiamin diphosphate <=> Thiamin triphosphate. Thiamin diphosphate + ADP <=> Thiamin triphosphate + AMP (R11319, EC 2.7.4.3). Catalysed by adenylate kinase: AC062_1674.
* Inositol 1-phosphate <=> myo-Inositol. Inositol 1-phosphate + H2O <=> myo-Inositol + Orthophosphate (R01185, EC 3.1.3.25). Catalysed by myo-inositol-1(or 4)-monophosphatase: AC062_0161.
* myo-Inositol <=> 2,4,6/3,5-Pentahydroxycyclohexanone. myo-Inositol + NAD+ <=> 2,4,6/3,5-Pentahydroxycyclohexanone + NADH + H+ (R01183, EC 1.1.1.18). Catalysed by myo-inositol 2-dehydrogenase / D-chiro-inositol 1-dehydrogenase: AC062_1442.
* 2,4,6/3,5-Pentahydroxycyclohexanone <=> 3D-3,5/4-Trihydroxycyclohexane-1,2-dione. 2,4,6/3,5-Pentahydroxycyclohexanone <=> 3D-3,5/4-Trihydroxycyclohexane-1,2-dione + H2O (R02782, EC 4.2.1.44). Catalysed by inosose dehydratase: AC062_1441.
* Menaquinone <=> Menaquinol. Menaquinone + H+ + NADH <=> Menaquinol + NAD+ (R02964, EC 1.6.5.2). Catalysed by NAD(P)H dehydrogenase (quinone): AC062_0215.
* Links Ubiquinol and Ubiquinone. 2 Ubiquinol + Oxygen + 4 H+ <=> 2 Ubiquinone + 2 H2O + 4 H+ (R11325, EC 7.1.1.7). Catalysed by cytochrome bd ubiquinol oxidase subunit I: AC062_0417; cytochrome bd ubiquinol oxidase subunit II: AC062_0416.
* meso-2,6-Diaminoheptanedioate <=> UDP-N-acetylmuramoyl-L-alanyl-gamma-D-glutamyl-meso-2,6-diaminopimelate. ATP + UDP-N-acetylmuramoyl-L-alanyl-D-glutamate + meso-2,6-Diaminoheptanedioate <=> ADP + Orthophosphate + UDP-N-acetylmuramoyl-L-alanyl-gamma-D-glutamyl-meso-2,6-diaminopimelate (R02788, EC 6.3.2.13). Catalysed by UDP-N-acetylmuramoyl-L-alanyl-D-glutamate--2,6-diaminopimelate ligase: AC062_1858.
* UDP-N-acetylmuramoyl-L-alanyl-gamma-D-glutamyl-meso-2,6-diaminopimelate <=> UDP-N-acetylmuramoyl-L-alanyl-D-glutamyl-6-carboxy-L-lysyl-D-alanyl-D-alanine. ATP + UDP-N-acetylmuramoyl-L-alanyl-gamma-D-glutamyl-meso-2,6-diaminopimelate + D-Alanyl-D-alanine <=> ADP + Orthophosphate + UDP-N-acetylmuramoyl-L-alanyl-D-glutamyl-6-carboxy-L-lysyl-D-alanyl-D-alanine (R04617, EC 6.3.2.10). Catalysed by UDP-N-acetylmuramoyl-tripeptide--D-alanyl-D-alanine ligase: AC062_1859.
* UDP-N-acetylmuramoyl-L-alanyl-D-glutamyl-6-carboxy-L-lysyl-D-alanyl-D-alanine <=> Undecaprenyl-diphospho-N-acetylmuramoyl-L-alanyl-D-glutamyl-meso-2,6-diaminopimeloyl-D-alanyl-D-alanine. UDP-N-acetylmuramoyl-L-alanyl-D-glutamyl-6-carboxy-L-lysyl-D-alanyl-D-alanine + di-trans,poly-cis-Undecaprenyl phosphate <=> UMP + Undecaprenyl-diphospho-N-acetylmuramoyl-L-alanyl-D-glutamyl-meso-2,6-diaminopimeloyl-D-alanyl-D-alanine (R05630, EC 2.7.8.13). Catalysed by phospho-N-acetylmuramoyl-pentapeptide-transferase: AC062_1860.
* Undecaprenyl-diphospho-N-acetylmuramoyl-L-alanyl-D-glutamyl-meso-2,6-diaminopimeloyl-D-alanyl-D-alanine <=> Undecaprenyl-diphospho-N-acetylmuramoyl-(N-acetylglucosamine)-L-alanyl-D-glutamyl-meso-2,6-diaminopimeloyl-D-alanyl-D-alanine. Undecaprenyl-diphospho-N-acetylmuramoyl-L-alanyl-D-glutamyl-meso-2,6-diaminopimeloyl-D-alanyl-D-alanine + UDP-N-acetyl-alpha-D-glucosamine <=> Undecaprenyl-diphospho-N-acetylmuramoyl-(N-acetylglucosamine)-L-alanyl-D-glutamyl-meso-2,6-diaminopimeloyl-D-alanyl-D-alanine + UDP (R05032, EC 2.4.1.227). Catalysed by UDP-N-acetylglucosamine--N-acetylmuramyl-(pentapeptide) pyrophosphoryl-undecaprenol N-acetylglucosamine transferase: AC062_1864.
* UDP-glucose <=> D-Glucose 1-phosphate. UDP-glucose + H2O <=> UMP + D-Glucose 1-phosphate (R00287, EC 3.6.1.9). Catalysed by nucleoside triphosphate diphosphatase: AC062_0945.
* Sucrose <=> D-Glucose + D-Fructose. Sucrose + H2O <=> D-Fructose + D-Glucose (R00801, EC 3.2.1.20, 3.2.1.26). Catalysed by alpha-glucosidase: AC062_1876; beta-fructofuranosidase: AC062_0089.
* alpha,alpha'-Trehalose 6-phosphate <=> D-Glucose. H2O + alpha,alpha'-Trehalose 6-phosphate <=> D-Glucose + D-Glucose 6-phosphate (R00837, EC 3.2.1.93). Catalysed by trehalose-6-phosphate hydrolase: AC062_1797.
* D-Glucuronolactone <=> D-Glucarate. D-Glucuronolactone + NAD+ + 2 H2O <=> D-Glucarate + NADH + H+ (R02957, EC 1.2.1.3). Catalysed by aldehyde dehydrogenase (NAD+): AC062_1681.
* 3-Dehydro-L-gulonate <=> (4R,5S)-4,5,6-Trihydroxy-2,3-dioxohexanoate. 3-Dehydro-L-gulonate + NAD+ <=> (4R,5S)-4,5,6-Trihydroxy-2,3-dioxohexanoate + NADH + H+ (R02637, EC 1.1.1.130). Catalysed by 3-dehydro-L-gulonate 2-dehydrogenase: AC062_1774.
* 3-Dehydro-L-gulonate <=> (4R,5S)-4,5,6-Trihydroxy-2,3-dioxohexanoate. 3-Dehydro-L-gulonate + NADP+ <=> (4R,5S)-4,5,6-Trihydroxy-2,3-dioxohexanoate + NADPH + H+ (R02639, EC 1.1.1.130). Catalysed by 3-dehydro-L-gulonate 2-dehydrogenase: AC062_1774.
* L-Arabinose <=> L-Ribulose (R01761, EC 5.3.1.4). Catalysed by L-arabinose isomerase: AC062_0238.
* O-Succinyl-L-homoserine <=> 2-Oxobutanoate. O-Succinyl-L-homoserine + H2O <=> 2-Oxobutanoate + Succinate + Ammonia (R00999, EC 2.5.1.48). Catalysed by cystathionine gamma-synthase: AC062_1932.
* O-Succinyl-L-homoserine <=> L-Homocysteine. O-Succinyl-L-homoserine + Hydrogen sulfide <=> L-Homocysteine + Succinate (R01288, EC 2.5.1.48). Catalysed by cystathionine gamma-synthase: AC062_1932.
* Indole-3-acetaldehyde <=> Indole-3-acetate. Indole-3-acetaldehyde + NAD+ + H2O <=> Indole-3-acetate + NADH + H+ (R02678, EC 1.2.1.3). Catalysed by aldehyde dehydrogenase (NAD+): AC062_1681.
* 3-Hydroxyanthranilate <=> Cinnavalininate. 2 3-Hydroxyanthranilate + 4 Oxygen <=> Cinnavalininate + 2 Superoxide + 2 Hydrogen peroxide + 2 H+ (R02670, EC 1.11.1.6). Catalysed by catalase: AC062_0194.
* Nicotinate D-ribonucleotide <=> Deamino-NAD+. Deamino-NAD+ + H2O <=> AMP + Nicotinate D-ribonucleotide (R03004, EC 3.6.1.22, 3.6.1.9). Catalysed by NAD+ diphosphatase: AC062_0542; nucleoside triphosphate diphosphatase: AC062_0945.
* Nicotinate D-ribonucleotide <=> Nicotinate D-ribonucleoside. Nicotinate D-ribonucleotide + H2O <=> Nicotinate D-ribonucleoside + Orthophosphate (R03346, EC 3.1.3.5). Catalysed by 5'/3'-nucleotidase: AC062_1117; 5'-nucleotidase / UDP-sugar diphosphatase: AC062_1871.
* Nicotinate D-ribonucleoside <=> Nicotinate. Nicotinate D-ribonucleoside + Orthophosphate <=> Nicotinate + alpha-D-Ribose 1-phosphate + H+ (R02295, EC 2.4.2.1). Catalysed by purine-nucleoside phosphorylase: AC062_1131.
* NAD+ <=> NADP+. ATP + NAD+ <=> ADP + NADP+ (R00104, EC 2.7.1.23). Catalysed by NAD+ kinase: AC062_1835.
* NAD+ <=> Nicotinamide. NAD+ + Histone N6-acetyl-L-lysine + H2O <=> Nicotinamide + Histone-L-lysine + O-Acetyl-ADP-ribose + H+ (R10633, EC 2.3.1.286). Catalysed by NAD-dependent protein deacetylase/lipoamidase: AC062_2233.
